Cardiolipin Biosynthesis CL(i-13:0/18:2(9Z,11Z)/i-21:0/22:0) (SMP0324108)

Organism: Mus musculus
Category: Metabolite Pathway / Metabolic

Summary:
Cardiolipin (CL) is an important component of the inner mitochondrial membrane where it constitutes about 20% of the total lipid composition. It is essential for the optimal function of numerous enzymes that are involved in mitochondrial energy metabolism (Wikipedia). Cardiolipin biosynthesis occurs mainly in the mitochondria, but there also exists an alternative synthesis route for CDP-diacylglycerol that takes place in the endoplasmic reticulum. This second route may supplement this pathway. All membrane-localized enzymes are coloured dark green in the image. First, dihydroxyacetone phosphate (or glycerone phosphate) from glycolysis is used by the cytosolic enzyme glycerol-3-phosphate dehydrogenase [NAD(+)] to synthesize sn-glycerol 3-phosphate. Second, the mitochondrial outer membrane enzyme glycerol-3-phosphate acyltransferase esterifies an acyl-group to the sn-1 position of sn-glycerol 3-phosphate to form 1-acyl-sn-glycerol 3-phosphate (lysophosphatidic acid or LPA). Third, the enzyme 1-acyl-sn-glycerol-3-phosphate acyltransferase converts LPA into phosphatidic acid (PA or 1,2-diacyl-sn-glycerol 3-phosphate) by esterifying an acyl-group to the sn-2 position of the glycerol backbone. PA is then transferred to the inner mitochondrial membrane to continue cardiolipin synthesis. Fourth, magnesium-dependent phosphatidate cytidylyltransferase catalyzes the conversion of PA into CDP-diacylglycerol. Fifth, CDP-diacylglycerol--glycerol-3-phosphate 3-phosphatidyltransferase synthesizes phosphatidylglycerophosphate (PGP). Sixth, phosphatidylglycerophosphatase and protein-tyrosine phosphatase dephosphorylates PGP to form phosphatidylglycerol (PG). Last, cardiolipin synthase catalyzes the synthesis of cardiolipin by transferring a phosphatidyl group from a second CDP-diacylglycerol to PG. It requires a divalent metal cation cofactor.

References:
PMID 3027100, PMID 3755721, PMID 3015943, PMID 1721057, PMID 16682971, PMID 16141072